AGORA2 Hafnia alvei ATCC 51873: Ubiquinone and other terpenoid-quinone biosynthesis
Organism: Hafnia alvei ATCC 51873
31 reactions and 24 genes.
Reactions are grouped by the subsystem they have in other AGORA2 strains.

- 2-Octaprenyl-3-methyl-6-methoxy-1,4-benzoquinone + NADPH + O2 → H2O + NADP+ + 2-Octaprenyl-3-methyl-5-hydroxy-6-methoxy-1,4-benzoquinone in the cytoplasm. oxidoreductase (EC 1.14.13.-), encoded by 1002364.3.4020_16.peg.
- S-Adenosyl-L-methionine + 2-Octaprenyl-3-methyl-5-hydroxy-6-methoxy-1,4-benzoquinone ⇌ S-Adenosyl-L-homocysteine + Ubiquinone-8 in the cytoplasm. 3-demethylubiquinone-9 3-o-methyltransferase (EC 2.1.1.64), encoded by 1002364.3.1851_11.peg or 1002364.3.1851_11.peg.
- S-Adenosyl-L-homocysteine + Menaquinol 7 + NADP+ → 2-Demethylmenaquinone 7 + S-Adenosyl-L-methionine + NADPH in the cytoplasm. S-adenosylmethione,2-demthylmenaquinone methyltransferase (menaquinone 7), no gene assigned.
- 2-Demethylmenaquinone 7 + CO2 + NADH + Diphosphate → 1,4-Dihydroxy-2-naphthoate + all-trans-Heptaprenyl diphosphate + NAD+ in the cytoplasm. 1,4-dihydroxy-2-naphthoate polyprenyltransferase (EC 2.5.1.74), no gene assigned.
- 1,4-Dihydroxy-2-naphthoate + all-trans-Octaprenyl diphosphate → 2-Demethylmenaquinone 8 + CO2 + H+ + Diphosphate in the cytoplasm. 1,4-dihydroxy-2-naphthoate octaprenyltransferase, encoded by 1002364.3.2929.peg.
- 2-Demethylmenaquinone 8 + S-Adenosyl-L-methionine ⇌ S-Adenosyl-L-homocysteine + H+ + Menaquinone 8 in the cytoplasm. S-adenosylmethione:2-demthylmenaquinone methyltransferase (menaquinone 8), encoded by 1002364.3.247.peg.
- S-Adenosyl-L-methionine + Demethylphylloquinone ⇌ S-Adenosyl-L-homocysteine + H+ + phylloquinone in the cytoplasm. 2-heptaprenyl-1,4-naphthoquinone methyltransferase (EC 2.1.1.163) (EC 2.1.1.-), encoded by g.23113.CDS.355.
- 1,4-Dihydroxy-2-naphthoate + H+ + all-trans-Octaprenyl diphosphate → 2-Demethylmenaquinol 8 + CO2 + Diphosphate in the cytoplasm. 1,4-dihydroxy-2-naphthoate octaprenyltransferase (EC 2.5.1.74), no gene assigned.
- 2-Demethylmenaquinol 8 + S-Adenosyl-L-methionine → S-Adenosyl-L-homocysteine + H+ + Menaquinol 8 in the cytoplasm. S-adenosylmethione:2-demthylmenaquinole methyltransferase (menaquinone 8) (EC 2.1.1.163), encoded by 1002364.3.peg.247.
- 2-Octaprenyl-3-methyl-5-hydroxy-6-methoxy-1,4-benzoquinol + S-Adenosyl-L-methionine → S-Adenosyl-L-homocysteine + H+ + Ubiquinol-8 in the cytoplasm. 3-Dimethylubiquinonol 3-methyltransferase (EC 2.1.1.64), encoded by 1002364.3.peg.1851.
- 2-Octaprenyl-6-hydroxyphenol + S-Adenosyl-L-methionine → 2-Octaprenyl-6-methoxyphenol + S-Adenosyl-L-homocysteine + H+ in the cytoplasm. 2-octaprenyl-6-hydroxyphenol methylase (EC 2.1.1.222, 2.1.1.64), encoded by 1002364.3.1851_11.peg or 1002364.3.1851_11.peg.
- 2-Octaprenyl-6-methoxyphenol + O2 → 2-Octaprenyl-6-methoxy-1,4-benzoquinone + H2O in the cytoplasm. 2-octaprenyl-6-methoxyphenol hydroxylase (EC 1.14.13.-), encoded by 1002364.3.1074.peg.
- 2-Octaprenyl-6-methoxyphenol + 0.5 O2 → 2-Octaprenyl-6-methoxy-1,4-benzoquinol in the cytoplasm. 2-octaprenyl-6-methoxyphenol hydroxylase, encoded by 1002364.3.peg.1074.
- 2-Octaprenyl-6-methoxy-1,4-benzoquinol + S-Adenosyl-L-methionine → 2-Octaprenyl-3-methyl-6-methoxy- 1,4-benzoquinol + S-Adenosyl-L-homocysteine + H+ in the cytoplasm. 2-Octaprenyl-6-methoxy-benzoquinol methylase (EC 2.1.1.201), encoded by 1002364.3.peg.247.
- 2-Octaprenyl-3-methyl-6-methoxy- 1,4-benzoquinol + 0.5 O2 → 2-Octaprenyl-3-methyl-5-hydroxy-6-methoxy-1,4-benzoquinol in the cytoplasm. 2-Octaprenyl-3-methyl-6-methoxy-1,4-benzoquinol hydroxylase, encoded by 1002364.3.peg.1075 or 1002364.3.peg.4020.
- 2-Octaprenyl-6-methoxyphenol + 2 ATP + 3 H2O + NAD+ → 2-Octaprenyl-6-methoxy-1,4-benzoquinol + 2 ADP + 3 H+ + NADH + 2 phosphate in the cytoplasm. 2-octaprenyl-6-methoxyphenol hydroxylase (anaerobic) (EC 1.14.13.-), no gene assigned.
- chorismate → 4-hydroxybenzoate + Pyruvate in the cytoplasm. Chorismate pyruvate lyase (EC 4.1.3.40), encoded by 1002364.3.3428_1.peg.
- 4-hydroxybenzoate + all-trans-Octaprenyl diphosphate → 3-Octaprenyl-4-hydroxybenzoate + Diphosphate in the cytoplasm. Hydroxybenzoate octaprenyltransferase (EC 2.5.1.39), encoded by 1002364.3.3429_4.peg.
- 3-Octaprenyl-4-hydroxybenzoate + H+ → 2-Octaprenylphenol + CO2 in the cytoplasm. Octaprenyl-hydroxybenzoate decarboxylase (EC 4.1.1.-), encoded by 1002364.3.257_6.peg.
- 2-Octaprenylphenol + H+ + NADPH + O2 → 2-Octaprenyl-6-hydroxyphenol + H2O + NADP+ in the cytoplasm. R04987 (EC 1.14.13.-), encoded by 1002364.3.1075.peg.
- 2-Octaprenylphenol + 0.5 O2 → 2-Octaprenyl-6-hydroxyphenol in the cytoplasm. 2-Octaprenylphenol hydroxylase, encoded by 1002364.3.peg.249.
- 2-Octaprenylphenol + 2 ATP + 3 H2O + NAD+ → 2-Octaprenyl-6-hydroxyphenol + 2 ADP + 3 H+ + NADH + 2 phosphate in the cytoplasm. 2-Octaprenylphenol hydroxylase (anaerobic), no gene assigned.
- 2-Oxoglutarate + H+ + Isochorismate ⇌ 2-Succinyl-6-hydroxy-2,4-cyclohexadiene-1-carboxylate + CO2 + Pyruvate in the cytoplasm. 2 succinyl 6 hydroxy 2 4 cyclohexadiene 1 carboxylate synthase (EC 4.2.99.20, 2.2.1.9), no gene assigned.
- 2-Succinyl-6-hydroxy-2,4-cyclohexadiene-1-carboxylate → H2O + o-Succinylbenzoate in the cytoplasm. O-succinylbenzoate-CoA synthase (EC 4.2.1.-), encoded by 1002364.3.1822.peg.
- ATP + CoA + o-Succinylbenzoate → AMP + Diphosphate + O-Succinylbenzoyl-CoA in the cytoplasm. o-succinylbenzoate-CoA ligase (EC 6.2.1.26), encoded by 1002364.3.1823.peg.
- H+ + O-Succinylbenzoyl-CoA → 1,4-Dihydroxy-2-naphthoyl-CoA + H2O in the cytoplasm. 1,4-dihydroxy-2-naphthoyl-CoA synthase, encoded by 1002364.3.peg.1821.
- 1,4-Dihydroxy-2-naphthoyl-CoA + H2O → CoA + 1,4-Dihydroxy-2-naphthoate + H+ in the cytoplasm. 1,4-dihydroxy-2-naphthoyl-CoA hydrolase, encoded by 1002364.3.455.peg.
- O-Succinylbenzoyl-CoA → CoA + 1,4-Dihydroxy-2-naphthoate in the cytoplasm. naphthoate synthase (EC 4.1.3.36), encoded by 1002364.3.1821.peg.
- chorismate ⇌ Isochorismate in the cytoplasm. isochorismate synthase (EC 5.4.99.6), encoded by 1002364.3.1811.peg.
- 2-Oxoglutarate + H+ + Isochorismate → 2-Succinyl-5-enolpyruvyl-6-hydroxy-3-cyclohexene-1-carboxylate + CO2 in the cytoplasm. 2-succinyl-5-enolpyruvyl-6-hydroxy-3-cyclohexene-1-carboxylic-acid synthase (EC 2.2.1.9), encoded by 1002364.3.1819.peg.
- 2-Succinyl-5-enolpyruvyl-6-hydroxy-3-cyclohexene-1-carboxylate → 2-Succinyl-6-hydroxy-2,4-cyclohexadiene-1-carboxylate + Pyruvate in the cytoplasm. 2-succinyl-6-hydroxy-2,4-cyclohexadiene-1-carboxylate synthase (EC 4.2.99.20), encoded by 1002364.3.1820.peg.